blankName (saracardoso/Metabolic_Models): Alanine, aspartate and glutamate metabolism
Organism: Homo sapiens
37 reactions and 37 genes.

- 1-pyrroline-5-carboxylate + 2 H2O + NAD+ -> glutamate + H+ + NADH in the mitochondria. MAR03822 (EC 1.5.1.12), encoded by ALDH4A1. Closed in the default model.
- AKG + 2 H+ + NADH + NH3 <-> glutamate + H2O + NAD+ in the mitochondria. MAR03802 (EC 1.4.1.3), encoded by GLUD1 or GLUD2. PMID 11254391, 3377777.
- AKG + 2 H+ + NADPH + NH3 <-> glutamate + H2O + NADP+ in the mitochondria. MAR03804 (EC 1.4.1.3), encoded by GLUD1 or GLUD2. PMID 11254391, 3377777.
- AKG + alanine <-> glutamate + pyruvate in the mitochondria. MAR04109 (EC 2.6.1.2), encoded by GPT2. PMID 15663181, 2088925, 454616.
- 4-aminobutyrate + AKG <-> glutamate + succinate semialdehyde in the mitochondria. MAR04693 (EC 2.6.1.19), encoded by ABAT.
- H2O + NADP+ + succinate semialdehyde -> 2 H+ + NADPH + succinate in the mitochondria. MAR04287 (EC 1.2.1.16), encoded by LDHA. PMID 4066712, 7814412.
- H2O + NAD+ + succinate semialdehyde -> 2 H+ + NADH + succinate in the mitochondria. MAR04285 (EC 1.2.1.24, 1.2.1.16), encoded by ALDH5A1 or KIAA0319. PMID 3190233, 656447, 7616245, 7814412.
- H+ + NADH + succinate semialdehyde -> NAD+ + 4-Hydroxy-Butyrate in the mitochondria. Formation of 4-Hydroxy-Butyrate (EC 2.3.1.9), no gene assigned. PMID 9553943, 3126356.
- glutamine + pyruvate -> 2-oxoglutaramate + alanine in the mitochondria. MAR04197 (EC 2.6.1.15, 2.6.1.63), encoded by AADAT or KYAT3. PMID 12850267, 1296212, 3003500, 4762917, 4797019, 4822504, 5059882.
- 2-oxoglutaramate + H2O -> AKG + H+ + NH3 in the mitochondria. MAR04115 (EC 3.5.1.3), encoded by NIT2. PMID 3003502, 319948, 4436326, 5114531, 894284.
- AKG + aspartate -> glutamate + OAA in the mitochondria. MAR03827 (EC 2.6.1.1), encoded by GOT2. PMID 3207426, 7499788, 7719646. Closed in the default model.
- 3-sulfinoalanine + AKG + H+ -> 3-sulfinylpyruvic acid + glutamate in the mitochondria. MAR03865 (EC 2.6.1.1, 2.6.1.7), encoded by GOT2. Closed in the default model.
- AKG + tyrosine -> 4-hydroxyphenylpyruvate + glutamate in the mitochondria. MAR06780 (EC 2.6.1.5, 2.6.1.57, 2.6.1.1), encoded by GOT2 or TAT. Closed in the default model.
- asparagine + H2O -> aspartate + H+ + NH3 in the mitochondria. MAR03862 (EC 3.4.19.5), encoded by ASRGL1 or ASPG.
- acetyl-CoA + aspartate -> CoA + H+ + N-acetyl-L-aspartate in the mitochondria. MAR08626, encoded by ASPNAT. Closed in the default model.
- GSSG + H+ + NADPH -> 2 GSH + NADP+ in the mitochondria. MAR03870 (EC 1.8.1.7), encoded by GSR. PMID 10708558, 10781871, 1154381, 12821209, 237922, 3003504, 31912, 4380255, 6170346, 8981046, 9621574.
- 2 ATP + CO2 + H2O + NH3 -> 2 ADP + carbamoyl-phosphate + 2 H+ + Pi in the mitochondria. MAR03873 (EC 6.3.4.16), encoded by CPS1. PMID 15897806, 175068, 2893372, 3886433, 4347313, 7248316. Closed in the default model.
- 2 ATP + HCO3- + NH3 -> 2 ADP + carbamoyl-phosphate + H+ + Pi in the mitochondria. MAR08654 (EC 6.3.4.16), encoded by CPS1. Closed in the default model.
- glutamine + H2O -> glutamate + H+ + NH3 in the mitochondria. MAR03892 (EC 3.5.1.2, 3.5.1.38), encoded by GLS. PMID 11015561, 11130979, 17267261, 6704422.
- GSSG + H+ + NADPH -> 2 GSH + NADP+ in the cytosol. MAR04118 (EC 1.8.1.7), encoded by GSR. PMID 10708558, 10781871, 1154381, 12821209, 237922, 3003504, 31912, 4380255, 6170346, 8981046, 9621574.
- H2O + N-acetyl-L-asparagine -> acetate + asparagine in the cytosol. MAR06969 (EC 3.5.1.15), encoded by ASPA or ACY3. PMID 10837925, 8252036. Closed in the default model.
- asparagine + H2O -> aspartate + H+ + NH3 in the cytosol. MAR04172 (EC 3.5.1.1, 3.5.1.38), encoded by ASRGL1 or ASPG. PMID 4311065, 4894450. Closed in the default model.
- aspartate + ATP + citrulline -> AMP + argininosuccinate + H+ + PPi in the cytosol. MAR03811 (EC 6.3.4.5), encoded by ASS1. PMID 12055339, 518841, 6194510, 650761, 652976, 7776957. Closed in the default model.
- arginine + fumarate <-> argininosuccinate in the cytosol. MAR03813 (EC 4.3.2.1), encoded by ASL or CRCP. PMID 11092456, 12055339.
- AKG + aspartate <-> glutamate + OAA in the cytosol. MAR03829 (EC 2.6.1.1), encoded by GOT1 or GOT1L1. PMID 3207426, 7499788, 7719646.
- ATP + glutamate + NH3 -> ADP + glutamine + Pi in the cytosol. MAR03890 (EC 6.3.1.2), encoded by GLUL or LGSN. PMID 11080211, 1356223, 14583610, 16213501, 7595668, 8838581, 9053810.
- glutamine + H2O -> glutamate + H+ + NH3 in the cytosol. MAR09802 (EC 3.5.1.2, 3.5.1.38), encoded by GLS2. PMID 11015561, 11130979, 17267261, 6704422.
- glutamate + H+ -> 4-aminobutyrate + CO2 in the cytosol. MAR04690 (EC 4.1.1.15), encoded by GAD1 or GAD2. Closed in the default model.
- (S)-2-aminobutanoate + AKG <-> 2-oxobutyrate + glutamate in the cytosol. MAR06970 (EC 2.6.1.2), encoded by GPT. PMID 6820415.
- aspartate + ATP + glutamine + H2O -> AMP + asparagine + glutamate + H+ + PPi in the cytosol. MAR03903 (EC 6.3.5.4), encoded by ASNS. PMID 4216348.
- glutamine + pyruvate -> 2-oxoglutaramate + alanine in the cytosol. MAR04196 (EC 2.6.1.15, 2.6.1.63), encoded by KYAT1. PMID 12850267, 1296212, 3003500, 4762917, 4797019, 4822504, 5059882.
- 2-oxoglutaramate + H2O -> AKG + H+ + NH3 in the cytosol. MAR04114 (EC 3.5.1.3), encoded by NIT2. PMID 3003502, 319948, 4436326, 5114531, 894284.
- AKG + alanine -> glutamate + pyruvate in the cytosol. MAR03899 (EC 2.6.1.2), encoded by GPT. PMID 15663181, 2088925, 454616. Closed in the default model.
- aspartate -> fumarate + H+ + NH3 in the cytosol. MAR03831 (EC 4.3.1.1), encoded by FH.
- D-aspartate + H2O + O2 -> H+ + H2O2 + NH3 + OAA in the peroxisome. MAR07641 (EC 1.4.3.1), encoded by DDO.
- D-alanine -> alanine in the cytosol. MAR07642, encoded by PLPBP. Closed in the default model.
- H2O + N-acetyl-L-aspartate -> acetate + aspartate in the cytosol. MAR08628 (EC 3.5.1.15), encoded by ASPA or ACY3. Closed in the default model.

Genes: GLUD1, GLUD2, ASS1, ASL, CRCP, ALDH4A1, GOT2, GOT1, GOT1L1, FH, ASRGL1, ASPG, GSR, CPS1, GLUL, LGSN, GLS, GLS2, GPT, ASNS, GPT2, NIT2, KYAT1, AADAT, KYAT3, LDHA, GAD1, GAD2, ABAT, TAT, ASPA, ACY3, DDO, PLPBP, ASPNAT, ALDH5A1, KIAA0319